One subsystem of Model Exported from COBRA Toolbox (hongzhonglu/yeast_GEM_multi_omics_analysis), a genome-scale metabolic model of Saccharomyces cerevisiae S288C: 23 reactions and 25 genes.

- 5'-S-methyl-5'-thioadenosine + phosphate => adenine + S-methyl-5-thio-alpha-D-ribose 1-phosphate in the cytoplasm. 5'-methylthioadenosine phosphorylase, encoded by MEU1.
- S-methyl-5-thio-alpha-D-ribose 1-phosphate <=> S-methyl-5-thio-D-ribulose 1-phosphate in the cytoplasm. 5-methylthioribose-1-phosphate isomerase, encoded by MRI1.
- S-methyl-5-thio-D-ribulose 1-phosphate => 5-(methylsulfanyl)-2,3-dioxopentyl phosphate + H2O in the cytoplasm. 5-methylthio-5-deoxy-D-ribulose 1-phosphate dehydratase, encoded by MDE1. MetaNetX ID curated (PR #220)
- 5-(methylsulfanyl)-2,3-dioxopentyl phosphate + 3 H2O => 4-methylthio-2-oxobutanoate + formate + 6 H+ + phosphate in the cytoplasm. 2,3-diketo-5-methylthio-1-phosphopentane degradation reaction, encoded by UTR4 and ADI1.
- 4-methylthio-2-oxobutanoate + L-glutamate => 2-oxoglutarate + L-methionine in the cytoplasm. 2-keto-4-methylthiobutyrate transamination, encoded by BAT1 or BAT2 or ARO8 or ARO9.
- 2-oxobutanoate + L-glutamate <=> 2-oxoglutarate + 2-aminobutanoate in the cytoplasm. 2-aminobutanoate:2-oxoglutarate aminotransferase, no gene assigned. added after the Biolog update (PR #149); 2-aminobutanoate_N Source
- ATP + H2O + L-methionine => diphosphate + phosphate + S-adenosyl-L-methionine in the cytoplasm. methionine adenosyltransferase, encoded by SAM2 or SAM1.
- 2-(3-amino-3-carboxypropyl)-L-histidine + S-adenosyl-L-methionine => 2-[3-carboxy-3-(methylammonio)propyl]-L-histidine + H+ + S-adenosyl-L-homocysteine in the cytoplasm. diphthine synthase, encoded by DPH5.
- H2O + S-adenosyl-L-homocysteine => adenosine + L-homocysteine in the cytoplasm. adenosylhomocysteinase, encoded by SAH1.
- 5-methyltetrahydropteroyltri-L-glutamic acid + L-homocysteine => L-methionine + tetrahydropteroyltri-L-glutamic acid in the cytoplasm. 5-methyltetrahydropteroyltriglutamate-homocysteine S-methyltransferase, encoded by MET6.
- H2O + L-methionine + TRX1 disulphide <=> H+ + TRX1 + L-methionine (S)-S-oxide in the cytoplasm. L-methionine:thioredoxin-disulfide S-oxidoreductase, encoded by MXR1. added after new annotation (PR #142) | alternative MetaNetX ID MNXR139547 (PR #220) | model.S(601,3553) curated (PR #222)
- H2O + L-methionine + TRX1 disulphide <=> H+ + TRX1 + L-Methionine S-oxide in the cytoplasm. L-methionine:oxidized-thioredoxin S-oxidoreductase, encoded by YKL069W. added after new annotation (PR #142) | model.S(601,3569) curated (PR #222)
- H2O + N(alpha)-acetyl-L-methionine <=> acetate + L-methionine in the cytoplasm. N-Acyl-Aliphatic-L-Amino Acid Amidohydrolase, no gene assigned. added after the Biolog update (PR #149); N(alpha)-acetyl-L-methionine_S Source
- L-homocysteine + S-adenosyl-L-methionine => H+ + L-methionine + S-adenosyl-L-homocysteine in the cytoplasm. homocysteine S-methyltransferase, encoded by MHT1 or SAM4.
- 5-methyltetrahydrofolate + L-homocysteine => L-methionine + THF in the cytoplasm. methionine synthase, encoded by MET6. model.S(601,584) curated (PR #222)
- S-sulfanyl-[L-cysteine desulfurase] + [disordered-form [Fe-S] cluster scaffold protein] => S-sulfanyl-[cysteine desulfurase]-[disordered-form scaffold protein] complex in the cytoplasm. Iron sulfur cluster assembly protein 2, mitochondrial (Iron sulfur cluster scaffold protein 2), encoded by ISU2 or ISU1. added after new annotation (PR #142)
- H2O + 3-sulfino-L-alanine => H+ + L-alanine + sulphite in the cytoplasm. 3-Sulfino-L-alanine 4-carboxy-lyase, no gene assigned.
- CoA + H+ + N-acetyl-L-cysteine <=> acetyl-CoA + L-cysteine in the cytoplasm. Amino-Acid N-Acetyltransferase, no gene assigned.
- acetyl-CoA + L-homoserine => CoA + O-acetyl-L-homoserine in the cytoplasm. homoserine O-trans-acetylase, encoded by MET2.
- hydrogen sulfide + O-acetyl-L-homoserine => acetate + L-homocysteine in the cytoplasm. O-acetylhomoserine (thiol)-lyase, encoded by MET17. model.S(601,655) curated (PR #222)
- L-cysteine + O-succinyl-L-homoserine <=> H+ + L-cystathionine + succinate in the cytoplasm. O-succinylhomoserine lyase (L-cysteine), encoded by HSU1 or YML082W or CYS3.
- H2O + L-cystathionine => 2-oxobutanoate + ammonium + L-cysteine in the cytoplasm. cystathionine g-lyase, encoded by CYS3.
- H2O + L-cysteate => ammonium + H+ + pyruvate + sulphite in the cytoplasm. L-cysteate bisulfite-lyase (deaminating), no gene assigned.

Subsystem: Cysteine and methionine metabolism